One subsystem of Path2Models BMID000000142516, a genome-scale metabolic model of Thermus thermophilus JL-18: 4 reactions and 2 genes.
The model assigns no subsystems; reactions are grouped by the KEGG pathway of their KEGG reaction, so a group may be only a fragment of its pathway. Arrows are two-way because the pipeline did not curate directions.

1. protein N6-(octanoyl)lysine:sulfur sulfurtransferase, EC 2.8.1.8
   2 5'-deoxyadenosine + 2 L-methionine zwitterion + a [lipoyl-carrier protein] N6-lipoyl-L-lysine <=> 2 S-adenosyl-L-methionine + Protein N6-(octanoyl)lysine + 2 a sulfur acceptor  (intracellular)
   Genes: TtJL18_0158

2. octanoyl-[acp]:protein N6-octanoyltransferase, EC 2.3.1.181
   apoprotein + octanoyl-[acyl-carrier protein] <=> Protein N6-(octanoyl)lysine + holo-[acyl-carrier protein]  (intracellular)
   Genes: TtJL18_0157

3. lipoyl-[acp]:protein N6-lipoyltransferase, EC 2.3.1.181
   holo-[acyl-carrier protein] + a [lipoyl-carrier protein] N6-lipoyl-L-lysine <=> Lipoyl-[acp] + apoprotein  (intracellular)
   Genes: TtJL18_0157

4. octanoyl-[acp]:sulfur sulfurtransferase, EC 2.8.1.8
   2 5'-deoxyadenosine + 2 L-methionine zwitterion + Lipoyl-[acp] <=> 2 S-adenosyl-L-methionine + 2 a sulfur acceptor + octanoyl-[acyl-carrier protein]  (intracellular)
   Genes: TtJL18_0158

Genes: TtJL18_0158, TtJL18_0157

Subsystem: Lipoic acid metabolism